Phospholipid Biosynthesis CL(18:1(9Z)/14:0/17:0cycw7/14:0) (SMP0001513, PW001498)

Organism: Escherichia coli
Category: Metabolite Pathway / Metabolic

Description
Phospholipids are membrane components in E. coli. The major phospholipids of E. coli are phosphatidylethanolamine, phosphatidylglycerol, and cardiolipin. All phospholipids contain sn-glycerol-3-phosphate esterified with fatty acids at the sn-1 and sn-2 positions. The reaction starts from a glycerone phosphate (dihydroxyacetone phosphate) produced in glycolysis. The glycerone phosphate is transformed into an sn-glycerol 3-phosphate (glycerol 3 phosphate) by NADPH-driven glycerol-3-phosphate dehydrogenase. sn-Glycerol 3-phosphate is transformed to a 1-acyl-sn-glycerol 3-phosphate (lysophosphatidic acid). This can be achieved by an sn-glycerol-3-phosphate acyltransferase that interacts either with a long-chain acyl-CoA or with an acyl-[acp]. The 1-acyl-sn-glycerol 3-phosphate is transformed into a 1,2-diacyl-sn-glycerol 3-phosphate (phosphatidic acid) through a 1-acylglycerol-3-phosphate O-acyltransferase. This compound is then converted into a CPD-diacylglycerol through a CTP phosphatidate cytididyltransferase. CPD-diacylglycerol can be transformed either into an L-1-phosphatidylserine or an L-1-phosphatidylglycerol-phosphate through a phosphatidylserine synthase or a phosphatidylglycerophosphate synthase, respectively. The L-1-phosphatidylserine transforms into L-1-phosphatidylethanolamine through a phosphatidylserine decarboxylase. On the other hand, L-1-phosphatidylglycerol-phosphate gets transformed into an L-1-phosphatidyl-glycerol through a phosphatidylglycerophosphatase. These 2 products combine to produce a cardiolipin and an ethanolamine. The L-1 phosphatidyl-glycerol can also interact with cardiolipin synthase resulting in a glycerol and a cardiolipin.

Reactions and transport
1. Dihydroxyacetone phosphate + Hydrogen Ion + NADPH => NADP + Glycerol 3-phosphate; catalysed by glycerol-3-phosphate dehydrogenase (aerobic) (gpsA); EC 1.1.1.94
2. Acyl carrier protein (acpP) + Glycerol 3-phosphate => Acyl carrier protein (acpP) + LPA(18:1(9Z)/0:0); catalysed by Glycerol-3-phosphate acyltransferase (plsB)
3. LPA(18:1(9Z)/0:0) + Stearoyl-CoA => Coenzyme A + DG(19:1(9Z)/18:1(9Z)/0:0); catalysed by 1-acyl-sn-glycerol-3-phosphate acyltransferase (plsC)
4. Cytidine triphosphate + Hydrogen Ion + DG(19:1(9Z)/18:1(9Z)/0:0) => CDP-DG(19:1(9Z)/18:1(9Z)) + Pyrophosphate; catalysed by Phosphatidate cytidylyltransferase (cdsA)
5. CDP-DG(19:1(9Z)/18:1(9Z)) + L-Serine => Cytidine monophosphate + PS(17:0/14:0) + Hydrogen Ion; catalysed by CDP-diacylglycerol--serine O-phosphatidyltransferase (pssA)
6. CDP-DG(19:1(9Z)/18:1(9Z)) + Glycerol 3-phosphate => Cytidine monophosphate + Hydrogen Ion + PGP(14:0/14:0); catalysed by CDP-diacylglycerol--glycerol-3-phosphate 3-phosphatidyltransferase (pgsA); EC 2.7.8.5
7. Acyl carrier protein (acpP) + LPA(18:1(9Z)/0:0) => Acyl carrier protein (acpP) + DG(19:1(9Z)/18:1(9Z)/0:0); catalysed by 1-acyl-sn-glycerol-3-phosphate acyltransferase (plsC)
8. Octadecenoyl-CoA (N-C18:1CoA) + Glycerol 3-phosphate => Coenzyme A + LPA(18:1(9Z)/0:0); catalysed by Glycerol-3-phosphate acyltransferase (plsB)
9. Water + 2 PGP(17:0cycw7c/14:0) => 2 PG(17:0cycw7c/14:0) + Phosphate; catalysed by phosphatidylglycerophosphatase (pgpB, pgpA)
10. PS(14:0/18:1(9Z)) + Hydrogen Ion => Carbon dioxide + PE(14:0/18:1(9Z)); catalysed by Phosphatidylserine decarboxylase proenzyme (psd)
11. Water + PGP(14:0/17:0cycw7c) => PG(14:0/17:0cycw7c) + Phosphate; catalysed by phosphatidylglycerophosphatase (pgpB, pgpA)
12. PG(14:0/17:0cycw7c) + PE(14:0/18:1(9Z)) => Ethanolamine + CL(18:1(9Z)/14:0/17:0cycw7c/14:0); catalysed by cardiolipin synthase c (clsC)

Linked pathways
glycolysis and pyruvate dehydrogenase (SMP00807)

Proteins
1-acyl-sn-glycerol-3-phosphate acyltransferase (plsC, P26647); Glycerol-3-phosphate dehydrogenase [NAD(P)+] (gpsA, P0A6S7); Phosphatidylglycerophosphatase A (pgpA, P18200); CDP-diacylglycerol--serine O-phosphatidyltransferase (pssA, P23830); Acyl carrier protein (acpP, P0A6A8); Glycerol-3-phosphate acyltransferase (plsB, P0A7A7); CDP-diacylglycerol--glycerol-3-phosphate 3-phosphatidyltransferase (pgsA, P0ABF8); cardiolipin synthase c (clsC, P75919); Phosphatidate cytidylyltransferase (cdsA, P0ABG1); Phosphatidylserine decarboxylase proenzyme (psd, P0A8K1); Phosphatidylglycerophosphatase B (pgpB, P0A924)

Metabolites
CDP-DG(19:1(9Z)/18:1(9Z)); CL(18:1(9Z)/14:0/17:0cycw7c/14:0); Carbon dioxide; Coenzyme A; Cytidine monophosphate; Cytidine triphosphate; DG(19:1(9Z)/18:1(9Z)/0:0); Dihydroxyacetone phosphate; Ethanolamine; Glycerol 3-phosphate; Hydrogen Ion; L-Serine; LPA(18:1(9Z)/0:0); NADP; NADPH; Octadecenoyl-CoA (N-C18:1CoA); PE(14:0/18:1(9Z)); PG(14:0/17:0cycw7c); PG(17:0cycw7c/14:0); PGP(14:0/14:0); PGP(14:0/17:0cycw7c); PGP(17:0cycw7c/14:0); PS(14:0/18:1(9Z)); PS(17:0/14:0); Phosphate; Pyrophosphate; Stearoyl-CoA; Water

References
PMID 26443744, PMID 8041620, PMID 9278503, PMID 16738553, PMID 10074094, PMID 6251087, PMID 6997313, PMID 1557036, PMID 2995358, PMID 2002065, PMID 9205837, PMID 3042771, PMID 7610040, PMID 3003065, PMID 8195097, PMID 9097040, PMID 2846511, PMID 8940025